Pantothenate and CoA biosynthesis in an organism or community that the file does not name
Subsystem of FNED7-bin-5_model_KBase_model (celawson87/reverseEcology), a genome-scale metabolic model of an organism or community that the file does not name. It holds 12 reactions and 11 genes.
The model file names no subsystems; reactions are grouped by the subsystem or pathway that their identifiers have in BiGG, VMH, KEGG or MetaCyc, so a group may be only a fragment of its pathway.

reaction | equation | compartment | EC | gene rule | PMID
ATP:pantothenate 4'-phosphotransferase | ATP + PAN <=> ADP + H+ + 4-phosphopantothenate | cytosol_0 | 2.7.1.33 | ((FNED7-bin-5.genome.CDS.2124 or FNED7-bin-5.genome.CDS.1507)) or ((FNED7-bin-5.genome.CDS.1320)) or ((FNED7-bin-5.genome.CDS.1320)) | -
4 Phosphopantothenate L cysteine ligase | CTP + L-Cysteine + 4-phosphopantothenate => PPi + CMP + 2 H+ + (R)-4'-Phosphopantothenoyl-L-cysteine | cytosol_0 | 6.3.2.5 | FNED7-bin-5.genome.CDS.2115 | -
ATP:pantothenate 4'-phosphotransferase | ATP + N-Pantothenoylcysteine <=> ADP + H+ + (R)-4'-Phosphopantothenoyl-L-cysteine | cytosol_0 | 2.7.1.33 | FNED7-bin-5.genome.CDS.1320 | -
N-[(R)-4'-Phosphopantothenoyl]-L-cysteine carboxy-lyase | H+ + (R)-4'-Phosphopantothenoyl-L-cysteine => CO2 + Phosphopantetheine | cytosol_0 | 4.1.1.36 | (FNED7-bin-5.genome.CDS.2115) and (FNED7-bin-5.genome.CDS.2115) | -
ATP:pantetheine-4'-phosphate adenylyltransferase | ATP + Phosphopantetheine <=> PPi + Dephospho-CoA | cytosol_0 | 2.7.7.3 | FNED7-bin-5.genome.CDS.1184 | -
ATP:dephospho-CoA 3'-phosphotransferase | ATP + Dephospho-CoA => ADP + CoA + H+ | cytosol_0 | 2.7.1.24 | FNED7-bin-5.genome.CDS.2145 or FNED7-bin-5.genome.CDS.1943 | -
ATP:pantothenate 4'-phosphotransferase | ATP + Pantetheine <=> ADP + H+ + Phosphopantetheine | cytosol_0 | 2.7.1.33, 2.7.1.34 | FNED7-bin-5.genome.CDS.1320 | -
4 Phosphopantothenate L cysteine ligase | ATP + L-Cysteine + 4-phosphopantothenate => PPi + AMP + 2 H+ + (R)-4'-Phosphopantothenoyl-L-cysteine | cytosol_0 | 6.3.2.5, 6.3.2.51 | FNED7-bin-5.genome.CDS.2115 | -
Pantoate NADP 2 oxidoreductase | NADP + Pantoate <=> NADPH + H+ + 2-Dehydropantoate | cytosol_0 | 1.1.1.169 | FNED7-bin-5.genome.CDS.1545 | -
5 10 Methylenetetrahydrofolate 3 methyl 2 oxobutanoate hydroxymethyltransferase | H2O + 3-Methyl-2-oxobutanoate + 5-10-Methylenetetrahydrofolate <=> Tetrahydrofolate + 2-Dehydropantoate | cytosol_0 | 2.1.2.11 | ((FNED7-bin-5.genome.CDS.1423)) or ((FNED7-bin-5.genome.CDS.1636)) | -
2,3-Dihydroxy-3-methylbutanoate:NADP+ oxidoreductase (isomerizing) | NADPH + H+ + ALCTT <=> NADP + 2,3-Dihydroxy-isovalerate | cytosol_0 | 1.1.1.86 | ((FNED7-bin-5.genome.CDS.1545)) or ((FNED7-bin-5.genome.CDS.1545)) | -
2,3-Dihydroxy-3-methylbutanoate hydro-lyase | 2,3-Dihydroxy-isovalerate => H2O + 3-Methyl-2-oxobutanoate | cytosol_0 | 4.2.1.9 | FNED7-bin-5.genome.CDS.1626 | -